One subsystem of KBase model GCF_000612685.1, a genome-scale metabolic model of Castellaniella defragrans 65Phen: 10 reactions and 6 genes.
The model file names no subsystems; reactions are grouped by the subsystem or pathway that their identifiers have in BiGG, VMH, KEGG or MetaCyc, so a group may be only a fragment of its pathway.

1. L-2-Aminoadipate:2-oxoglutarate aminotransferase, EC 2.6.1.39
   2-Oxoglutarate + L-2-Aminoadipate ⇌ L-Glutamate + 2-Oxoadipate  (cytosol)
   Genes: BN940_RS01885

2. Succinyl-CoA:2,3,4,5-tetrahydropyridine-2,6-dicarboxylate N-succinyltransferase, EC 2.3.1.117
   CoA + N-Succinyl-L-2-amino-6-oxopimelate → H2O + Succinyl-CoA + tetrahydrodipicolinate  (cytosol)
   Genes: BN940_RS10890

3. rxn03012, EC 3.5.99.-
   L-2-Amino-6-oxopimelate ⇌ H2O + H+ + tetrahydrodipicolinate  (cytosol)

4. N-Succinyl-LL-2,6-diaminoheptanedioate amidohydrolase, EC 3.5.1.18
   H2O + N-Succinyl-L-2,6-diaminopimelate ⇌ Succinate + LL-2,6-Diaminopimelate  (cytosol)
   Genes: BN940_RS10895

5. LL-2,6-Diaminoheptanedioate 2-epimerase, EC 5.1.1.7
   LL-2,6-Diaminopimelate ⇌ meso-2,6-Diaminopimelate  (cytosol)
   Genes: BN940_RS02195

6. meso-2,6-diaminoheptanedioate:NADP+ oxidoreductase (deaminating), EC 1.4.1.16
   H2O + NADP + meso-2,6-Diaminopimelate ⇌ NADPH + NH3 + H+ + L-2-Amino-6-oxopimelate  (cytosol)
   Genes: BN940_RS06830

7. meso-2,6-diaminoheptanedioate carboxy-lyase (L-lysine-forming), EC 4.1.1.20
   H+ + meso-2,6-Diaminopimelate → CO2 + L-Lysine  (cytosol)
   Genes: BN940_RS17770

8. UDP-N-acetylmuramoyl-L-alanyl-D-glutamate:(L)-meso-2,6-diaminoheptanedioate gamma-ligase (ADP-forming), EC 6.3.2.13
   ATP + meso-2,6-Diaminopimelate + UDP-N-acetylmuramoyl-L-alanyl-D-glutamate → ADP + Phosphate + H+ + UDP-N-acetylmuramoyl-L-alanyl-D-gamma-glutamyl-meso-2-6-diaminopimelate  (cytosol)

9. UDP-N-acetylmuramoyl-L-alanyl-D-glutamyl-meso-2,6-diaminoheptanedioate:D-alanyl-D-alanine ligase(ADP-forming), EC 6.3.2.10, 6.3.2.15
   ATP + Ala-Ala + UDP-N-acetylmuramoyl-L-alanyl-D-gamma-glutamyl-meso-2-6-diaminopimelate → ADP + Phosphate + H+ + UDP-N-acetylmuramoyl-L-alanyl-D-glutamyl-6-carboxy-L-lysyl-D-alanyl- D-alanine  (cytosol)

10. 2,3,4,5-Tetrahydrodipicolinate:NADP+ oxidoreductase, EC 1.3.1.26
   NADPH + H+ + Dihydrodipicolinate → NADP + tetrahydrodipicolinate  (cytosol)

Subsystem: Lysine biosynthesis